One subsystem of AGORA2 Lactococcus garvieae IPLA 31405, a genome-scale metabolic model of Lactococcus garvieae IPLA 31405, version 2.01: 22 reactions and 19 genes.
Reactions are grouped by the subsystem they have in other AGORA2 strains.

- 2 ATP + L-glutamine + H2O + Bicarbonate -> 2 ADP + Carbamoyl phosphate + L-glutamate + 2 H+ + phosphate in the cytoplasm. Carbamoyl-Phosphate Synthase (Glutamine-Hydrolysing) (EC 6.3.5.5), encoded by 1181234.4.1639_1.peg or 1181234.4.968_4.peg. Rhea 18636; KEGG R00575; MetaNetX MNXR96485.
- L-aspartate + Carbamoyl phosphate -> N-Carbamoyl-L-aspartate + H+ + phosphate in the cytoplasm. aspartate carbamoyltransferase (EC 2.1.3.2), encoded by 1181234.4.967_5.peg. Rhea 20016; KEGG R01397; MetaNetX MNXR96080.
- (S)-dihydroorotate + H2O <-> N-Carbamoyl-L-aspartate + H+ in the cytoplasm. Dihydroorotase (EC 3.5.2.3), encoded by 1181234.4.1362_6.peg. Rhea 24299; KEGG R01993; MetaNetX MNXR97428.
- ATP + L-glutamine + H2O + UTP -> ADP + CTP + L-glutamate + 2 H+ + phosphate in the cytoplasm. CTP Synthase (Glutamine) (EC 6.3.4.2), encoded by 1181234.4.735_19.peg. Rhea 26429; KEGG R00573; MetaNetX MNXR96945.
- (S)-dihydroorotate + Fumarate -> Orotate + Succinate in the cytoplasm. Fumarate dependent DHORD (EC 1.3.98.1), encoded by 1181234.4.1984_9.peg.
- Orotate + 5-Phospho-alpha-D-ribose 1-diphosphate -> Orotidine 5-phosphate + Diphosphate in the cytoplasm. Orotidine-5-phosphate pyrophosphate phosphoribosyltransferase (EC 2.4.2.10), encoded by 1181234.4.1363_13.peg. MetaNetX MNXR69599.
- H+ + Orotidine 5-phosphate -> CO2 + UMP in the cytoplasm. Orotidine-5-Phosphate Decarboxylase (EC 4.1.1.23), encoded by 1181234.4.1632_14.peg. Rhea 11599; KEGG R00965; MetaNetX MNXR102190.
- ATP + Uridine -> ADP + H+ + UMP in the cytoplasm. Uridine Kinase (ATP:Uridine) (EC 2.7.1.213, 2.7.1.48), encoded by Y7C_RS04785 or udk. KEGG R00964; MetaNetX MNXR105162.
- Cytidine + dCTP -> CMP + dCDP + H+ in the cytoplasm. cytidine kinase (dCTP:Cytidine) (EC 2.7.1.48), encoded by Y7C_RS04785. MetaNetX MNXR73903.
- Cytidine + dUTP -> CMP + dUDP + H+ in the cytoplasm. cytidine kinase (dUTP:Cytidine) (EC 2.7.1.48), encoded by Y7C_RS04785. MetaNetX MNXR73904.
- Cytidine + dATP -> CMP + dADP + H+ in the cytoplasm. cytidine kinase (dATP:Cytidine) (EC 2.7.1.48), encoded by Y7C_RS04785. MetaNetX MNXR59265.
- Cytidine + dGTP -> CMP + dGDP + H+ in the cytoplasm. cytidine kinase (dGTP:Cytidine) (EC 2.7.1.48), encoded by Y7C_RS04785. MetaNetX MNXR73843.
- Cytidine + dTTP -> CMP + dTDP + H+ in the cytoplasm. cytidine kinase (dTTP:Cytidine) (EC 2.7.1.48), encoded by Y7C_RS04785. MetaNetX MNXR73844.
- GTP + Uridine -> GDP + H+ + UMP in the cytoplasm. uridine kinase (GTP:Uridine) (EC 2.7.1.48), encoded by Y7C_RS04785 or udk. KEGG R00968; MetaNetX MNXR105163.
- ITP(3-) + Uridine -> H+ + IDP(3-) + UMP in the cytoplasm. uridine kinase (ITP:Uridine) (EC 2.7.1.48), encoded by Y7C_RS04785 or udk. KEGG R00970; MetaNetX MNXR105164.
- Uridine + UTP -> H+ + UDP + UMP in the cytoplasm. uridine kinase (UTP:Uridine) (EC 2.7.1.48), encoded by Y7C_RS04785. MetaNetX MNXR73712.
- dCTP + Uridine -> dCDP + H+ + UMP in the cytoplasm. uridine kinase (dCTP:Uridine) (EC 2.7.1.48), encoded by Y7C_RS04785. MetaNetX MNXR73895.
- dUTP + Uridine -> dUDP + H+ + UMP in the cytoplasm. uridine kinase (dUTP:Uridine) (EC 2.7.1.48), encoded by Y7C_RS04785. MetaNetX MNXR73896.
- dATP + Uridine -> dADP + H+ + UMP in the cytoplasm. uridine kinase (dATP:Uridine) (EC 2.7.1.48), encoded by Y7C_RS04785. MetaNetX MNXR59266.
- dGTP + Uridine -> dGDP + H+ + UMP in the cytoplasm. uridine kinase (dGTP:Uridine) (EC 2.7.1.48), encoded by Y7C_RS04785. MetaNetX MNXR73814.
- dTTP + Uridine -> dTDP + H+ + UMP in the cytoplasm. uridine kinase (dTTP:Uridine) (EC 2.7.1.48), encoded by Y7C_RS04785. MetaNetX MNXR73845.
- alpha-D-Ribose 5-phosphate + uracil <-> H2O + Pseudouridine 5-phosphate in the cytoplasm. yUMP synthetase (EC 4.2.1.70), encoded by (Y7C_RS03790 and Y7C_RS08090) or (Y7C_RS08380 and Y7C_RS07340 and (Y7C_RS06195 or WP_004257079.1) and unknown gene and (Y7C_RS00435 or WP_004257596.1 or Y7C_RS07055) and unknown gene). MetaNetX MNXR70083.

Subsystem: Pyrimidine synthesis